Path2Models BMID000000142285: Butirosin and neomycin biosynthesis
Organism: Sinorhizobium fredii USDA 257
3 reactions and 2 genes.
The model assigns no subsystems; reactions are grouped by the KEGG pathway of their KEGG reaction, so a group may be only a fragment of its pathway. Arrows are two-way because the pipeline did not curate directions.

- H(+) + beta-D-glucose 6-phosphate(2-) + ADP <=> ATP + D-glucopyranose in the intracellular. ATP:D-glucose 6-phosphotransferase (EC 2.7.1.1, 2.7.1.2), encoded by USDA257_c59860.
- 2 H(+) + flavin mononucleotide + NADPH <=> FMNH2 + NADP(+) in the intracellular. FMNH2:NADP+ oxidoreductase (EC 1.5.1.-, 1.5.1.29, 1.5.1.38, 1.5.1.39), encoded by USDA257_c22960.
- 2 H(+) + NADH(2-) + flavin mononucleotide <=> FMNH2 + NAD(+) in the intracellular. FMNH2:NAD+ oxidoreductase (EC 1.5.1.-, 1.5.1.29, 1.5.1.39, 1.5.1.41, 1.5.1.42), encoded by USDA257_c22960.

Genes: USDA257_c59860, USDA257_c22960